One subsystem of C_comes_ATCC27758 (cumbof/muODE), a genome-scale metabolic model of an organism or community that the file does not name: 3 reactions and 3 genes.

1. O-acetyl-L-homoserine:methanethiol 3-amino-3-carboxypropyltransferase, EC 2.5.1.49
   MTTL + O-Acetyl-L-homoserine -> H+ + L-Methionine + Acetate  (cytosol)
   Genes: NZ_DS499513_1_34 or NZ_DS499550_1_125

2. O-acetyl-L-homoserine:hydrogen sulfide S-(3-amino-3-carboxypropyl)transferase, EC 2.5.1.49
   O-Acetyl-L-homoserine + H2S -> Homocysteine + Acetate  (cytosol)
   Genes: NZ_DS499513_1_34 or NZ_DS499550_1_125

3. O3-acetyl-L-serine:thiosulfate 2-amino-2-carboxyethyltransferase (reducing, L-cysteine-forming), EC 2.5.1.49
   O-Acetyl-L-serine + H2S2O3 + trdrd -> H+ + Acetate + L-Cysteine + Sulfite + trdox  (cytosol)
   Genes: NZ_DS499513_1_34 or NZ_DS499546_1_64 or NZ_DS499550_1_125

Subsystem: L-homocysteine biosynthesis